Nucleotide salvage pathway in Ruminococcaceae nov ERR2230059
Subsystem of AGORA2 Ruminococcaceae nov ERR2230059, a genome-scale metabolic model of Ruminococcaceae nov ERR2230059, version 2.01. It holds 4 reactions and 4 genes.

- Adenine + 5-Phospho-alpha-D-ribose 1-diphosphate => AMP + Diphosphate in the cytosol. Adenine Phosphoribosyltransferase (EC 2.4.2.7, 2.4.2.8), encoded by ERR2230059.contigs.RAST.CDS.1420.
- Guanine + 5-Phospho-alpha-D-ribose 1-diphosphate => GMP + Diphosphate in the cytosol. Guanine Phosphoribosyltransferase (EC 2.4.2.22, 2.4.2.7, 2.4.2.8), encoded by ERR2230059.contigs.RAST.CDS.545.
- Hypoxanthine + 5-Phospho-alpha-D-ribose 1-diphosphate => IMP + Diphosphate in the cytosol. Hypoxanthine Phosphoribosyltransferase (Hypoxanthine) (EC 2.4.2.8), encoded by ERR2230059.contigs.RAST.CDS.545.
- 5-Phospho-alpha-D-ribose 1-diphosphate + uracil => Diphosphate + UMP in the cytosol. uracil phosphoribosyltransferase (EC 2.4.2.9), encoded by (ERR2230059.contigs.RAST.CDS.1044 or ERR2230059.contigs.RAST.CDS.2584) and ERR2230059.contigs.RAST.CDS.2584.